Galactose metabolism in Lactobacillus sp. HMSC075D02
Subsystem of Lactobacillus sp. HMSC075D02 (Tjmoutinho/Lactobacillus), a genome-scale metabolic model of Lactobacillus sp. HMSC075D02. It holds 16 reactions and 46 genes.
The model file names no subsystems; reactions are grouped by the subsystem or pathway that their identifiers have in BiGG, VMH, KEGG or MetaCyc, so a group may be only a fragment of its pathway.

1. D-Galactonate hydro-lyase (rxn02173_c), EC 4.2.1.6
   D-Galactonate => H2O + 2-Dehydro-3-deoxy-D-galactonate  (cytosol)
   Genes: 1739469_._3_._peg_._484 or 1739469_._3_._peg_._484

2. UDPglucose 4-epimerase (rxn00214_c), EC 5.1.3.2
   UDP-glucose <=> UDP-galactose  (cytosol)
   Genes: 1739469_._3_._peg_._1765 or 1739469_._3_._peg_._2497

3. UTP:alpha-D-galactose-1-phosphate uridylyltransferase (rxn00355_c), EC 2.7.7.10
   UTP + D-Galactose 1-phosphate <=> PPi + UDP-galactose  (cytosol)
   Genes: 1739469_._3_._peg_._1764

4. a-galactosidase (stachyose) (rxn02596_c), EC 3.2.1.22
   H2O + Stachyose => Galactose + Melitose  (cytosol)
   Genes: 1739469_._3_._peg_._1032 or 1739469_._3_._peg_._1158 or 1739469_._3_._peg_._1185 or 1739469_._3_._peg_._1303 or 1739469_._3_._peg_._1362 or 1739469_._3_._peg_._1551 or 1739469_._3_._peg_._1589 or 1739469_._3_._peg_._2150 or 1739469_._3_._peg_._2226 or 1739469_._3_._peg_._2292 or 1739469_._3_._peg_._2421 or 1739469_._3_._peg_._2650 or 1739469_._3_._peg_._2735 or 1739469_._3_._peg_._2745 or 1739469_._3_._peg_._580 or 1739469_._3_._peg_._629 or 1739469_._3_._peg_._727 or 1739469_._3_._peg_._904 or 1739469_._3_._peg_._933

5. melibiose galactohydrolase (rxn00817_c), EC 3.2.1.22
   H2O + Melibiose <=> D-Glucose + Galactose  (cytosol)
   Genes: 1739469_._3_._peg_._1032 or 1739469_._3_._peg_._1158 or 1739469_._3_._peg_._1185 or 1739469_._3_._peg_._1303 or 1739469_._3_._peg_._1362 or 1739469_._3_._peg_._1551 or 1739469_._3_._peg_._1589 or 1739469_._3_._peg_._2150 or 1739469_._3_._peg_._2226 or 1739469_._3_._peg_._2292 or 1739469_._3_._peg_._2421 or 1739469_._3_._peg_._2650 or 1739469_._3_._peg_._2735 or 1739469_._3_._peg_._2745 or 1739469_._3_._peg_._580 or 1739469_._3_._peg_._629 or 1739469_._3_._peg_._727 or 1739469_._3_._peg_._904 or 1739469_._3_._peg_._933

6. ATP:D-galactose 1-phosphotransferase (rxn00808_c), EC 2.7.1.6
   ATP + Galactose <=> ADP + H+ + D-Galactose 1-phosphate  (cytosol)
   Genes: 1739469_._3_._peg_._1571 or 1739469_._3_._peg_._1766

7. Raffinose galactohydrolase (rxn00818_c), EC 3.2.1.22
   H2O + Melitose => Sucrose + Galactose  (cytosol)
   Genes: 1739469_._3_._peg_._1032 or 1739469_._3_._peg_._1158 or 1739469_._3_._peg_._1185 or 1739469_._3_._peg_._1303 or 1739469_._3_._peg_._1362 or 1739469_._3_._peg_._1551 or 1739469_._3_._peg_._1589 or 1739469_._3_._peg_._2150 or 1739469_._3_._peg_._2226 or 1739469_._3_._peg_._2292 or 1739469_._3_._peg_._2421 or 1739469_._3_._peg_._2650 or 1739469_._3_._peg_._2735 or 1739469_._3_._peg_._2745 or 1739469_._3_._peg_._580 or 1739469_._3_._peg_._629 or 1739469_._3_._peg_._727 or 1739469_._3_._peg_._904 or 1739469_._3_._peg_._933

8. sucrose glucohydrolase (rxn00575_c), EC 3.2.1.10, 3.2.1.20, 3.2.1.48
   H2O + Sucrose => D-Glucose + D-Fructose  (cytosol)
   Genes: (1739469_._3_._peg_._187 or 1739469_._3_._peg_._95) or 1739469_._3_._peg_._473 or (1739469_._3_._peg_._1061 or 1739469_._3_._peg_._1062 or 1739469_._3_._peg_._413 or 1739469_._3_._peg_._496)

9. Lactose 6-phosphate 6-phosphogalactohydrolase (rxn02332_c), EC 3.2.1.85
   H2O + Lactose-6-phosphate => beta-D-Glucose + 6-Phospho-D-galactose  (cytosol)
   Genes: 1739469_._3_._peg_._1769 or 1739469_._3_._peg_._693

10. D-Galactose 6-phosphate ketol-isomerase (rxn02318_c), EC 5.3.1.26
   6-Phospho-D-galactose <=> D-Tagatose 6-phosphate  (cytosol)
   Genes: 1739469_._3_._peg_._1749 or 1739469_._3_._peg_._1750

11. UTP:D-Tagatose 6-phosphate 1-phosphotransferase (rxn02316_c), EC 2.7.1.11
   UTP + D-Tagatose 6-phosphate <=> UDP + H+ + D-Tagatose 1,6-biphosphate  (cytosol)
   Genes: 1739469_._3_._peg_._3068

12. CTP:D-Tagatose 6-phosphate 1-phosphotransferase (rxn02315_c), EC 2.7.1.11
   CTP + D-Tagatose 6-phosphate <=> H+ + CDP + D-Tagatose 1,6-biphosphate  (cytosol)
   Genes: 1739469_._3_._peg_._3068

13. ATP:D-tagatose-6-phosphate 1-phosphotransferase (rxn02314_c), EC 2.7.1.11, 2.7.1.144, 2.7.1.56
   ATP + D-Tagatose 6-phosphate <=> ADP + H+ + D-Tagatose 1,6-biphosphate  (cytosol)
   Genes: ((1739469_._3_._peg_._1752 or 1739469_._3_._peg_._1992 or 1739469_._3_._peg_._2301) and 1739469_._3_._peg_._1446) or 1739469_._3_._peg_._1432 or 1739469_._3_._peg_._3068 or (1739469_._3_._peg_._1571 or 1739469_._3_._peg_._1766)

14. ITP:D-Tagatose 6-phosphate 1-phosphotransferase (rxn02317_c), EC 2.7.1.11
   ITP + D-Tagatose 6-phosphate <=> H+ + IDP + D-Tagatose 1,6-biphosphate  (cytosol)
   Genes: 1739469_._3_._peg_._3068

15. D-tagatose 1,6-bisphosphate D-glyceraldehyde-3-phosphate-lyase (glycerone-phosphate-forming) (rxn00787_c), EC 4.1.2.40
   D-Tagatose 1,6-biphosphate <=> Glycerone-phosphate + Glyceraldehyde3-phosphate  (cytosol)
   Genes: 1739469_._3_._peg_._1751 or 1739469_._3_._peg_._2224 or 1739469_._3_._peg_._684 or 1739469_._3_._peg_._689

16. rxn03838 (rxn03838_c), EC 3.2.1.22
   H2O + Manninotriose => Galactose + Melibiose  (cytosol)
   Genes: 1739469_._3_._peg_._1032 or 1739469_._3_._peg_._1158 or 1739469_._3_._peg_._1185 or 1739469_._3_._peg_._1303 or 1739469_._3_._peg_._1362 or 1739469_._3_._peg_._1551 or 1739469_._3_._peg_._1589 or 1739469_._3_._peg_._2150 or 1739469_._3_._peg_._2226 or 1739469_._3_._peg_._2292 or 1739469_._3_._peg_._2421 or 1739469_._3_._peg_._2650 or 1739469_._3_._peg_._2735 or 1739469_._3_._peg_._2745 or 1739469_._3_._peg_._580 or 1739469_._3_._peg_._629 or 1739469_._3_._peg_._727 or 1739469_._3_._peg_._904 or 1739469_._3_._peg_._933